Pathway: Mismatch repair - Microbacterium sp. J1-1
KEGG pathway micj03430
Organism: Microbacterium sp. J1-1 (Prokaryotes > Bacteria > Actinomycetota > Microbacterium)
Projected from a reference pathway through KEGG orthologs, so not all of it need apply to this organism.
Only part of this genome's gene assignments is listed here.
Class: Genetic Information Processing > Replication and repair

DNA mismatch repair (MMR) is a highly conserved biological pathway that plays a key role in maintaining genomic stability. MMR corrects DNA mismatches generated during DNA replication, thereby preventing mutations from becoming permanent in dividing cells. MMR also suppresses homologous recombination and was recently shown to play a role in DNA damage signaling. Defects in MMR are associated with genome-wide instability, predisposition to certain types of cancer including HNPCC, resistance to certain chemotherapeutic agents, and abnormalities in meiosis and sterility in mammalian systems. The Escherichia coli MMR pathway has been extensively studied and is well characterized. In E. coli, the mismatch-activated MutS-MutL-ATP complex licenses MutH to incise the nearest unmethylated GATC sequence. UvrD and an exonuclease generate a gap. This gap is filled by pol III and DNA ligase. The GATC sites are then methylated by Dam. Several human MMR proteins have been identified based on their homology to E. coli MMR proteins. These include human homologs of MutS and MutL. Although E. coli MutS and MutL proteins are homodimers, human MutS and MutL homologs are heterodimers. The role of hemimethylated dGATC sites as a signal for strand discrimination is not conserved from E. coli to human. Human MMR is presumed to be nick-directed in vivo, and is thought to discriminate daughter and template strands using a strand-specific nick.

## Genes
* ligA (LRQ07_08280): DNA ligase (NAD+) [K01972; EC 6.5.1.2]
* dnaE (LRQ07_10510): DNA polymerase III subunit alpha [K02337; EC 2.7.7.7]
* dnaN (LRQ07_00010): DNA polymerase III subunit beta [K02338; EC 2.7.7.7]
* xseA (LRQ07_05840): exodeoxyribonuclease VII large subunit [K03601; EC 3.1.11.6]
